Cardiolipin Biosynthesis CL(14:1(9Z)/14:1(11Z)/18:1(11Z)/22:1(9Z)) (PW010483)

Organism: Saccharomyces cerevisiae S288C
Source: YMDB

Proteins
Probable 1-acyl-sn-glycerol-3-phosphate acyltransferase (SLC1, YDL052C, P33333); Glycerol-3-phosphate O-acyltransferase 1 (GPT1, YBL011W, P32784); Glycerol-3-phosphate O-acyltransferase 2 (GPT2, YKR067W, P36148); Lysophospholipid acyltransferase (ALE1, YOR175C, Q08548); CDP-diacylglycerol--glycerol-3-phosphate 3-phosphatidyltransferase (PGS1, YCL004W, P25578); Phosphatidate cytidylyltransferase (CDS1, YBR029C, P38221); Cardiolipin synthase (CRD1, YDL142C, Q07560); Lipase 5 (TGL5, YOR081C, Q12043); Lipase 4 (TGL4, YKR089C, P36165); Phosphatidylglycerophosphatase GEP4, mitochondrial (GEP4, YHR100C, P38812); Taz1p (N1NWI7); Cld1p (N1P9W4); Mitochondrial distribution and morphology protein 35 (MDM35, YKL053C-A, O60200); Mitochondrial distribution and morphology protein 10 (MDM10, YAL010C, P18409); Maintenance of mitochondrial morphology protein 1 (MMM1, YLL006W, P41800); Mitochondrial distribution and morphology protein 34 (MDM34, YGL219C, P53083); Phosphatidate cytidylyltransferase, mitochondrial (TAM41, YGR046W, P53230); Protein UPS1, mitochondrial (UPS1, YLR193C, Q05776); Lysophosphatidic acid:oleoyl-CoA acyltransferase 1 (LOA1, YPR139C, Q06508); Mitochondrial distribution and morphology protein 12 (MDM12, YOL009C, Q92328)

Metabolites
Coenzyme A; Glycerol 3-phosphate; Pyrophosphate; LPA(16:0/0:0); Cytidine triphosphate; Palmityl-CoA; Dihydroxyacetone phosphate; Cytidine monophosphate; NADPH; NADP; hexadec-2-enoyl-CoA; palmitoyl-CoA; hydron; water; phosphate; PA(16:0/16:1(9Z)); CL(14:1(9Z)/14:1(11Z)/18:1(11Z)/22:1(9Z)); 1-MLCL(0:0/16:0/16:0/16:0); 2-MLCL(16:0/16:0/16:0/0:0); CDP-DG(14:1(9Z)/14:1(11Z)); CDP-DG(18:1(11Z)/22:1(9Z)); PA(14:1(9Z)/14:1(11Z)); PGP(16:0/16:0); PG(16:0/16:0); Glycerone phosphate

Reactions of these enzymes among the pathway's metabolites
1. PA(14:1(9Z)/14:1(11Z)) + Hydrogen Ion + Cytidine triphosphate => Pyrophosphate + CDP-DG(14:1(9Z)/14:1(11Z)); enzyme: Phosphatidate cytidylyltransferase (CDS1), Phosphatidate cytidylyltransferase, mitochondrial (TAM41)
2. CDP-DG(14:1(9Z)/14:1(11Z)) + Glycerol 3-phosphate => PGP(16:0/16:0) + Hydrogen Ion + Cytidine monophosphate; enzyme: CDP-diacylglycerol--glycerol-3-phosphate 3-phosphatidyltransferase (PGS1)
3. PGP(16:0/16:0) + water => phosphate + PG(16:0/16:0); enzyme: Phosphatidylglycerophosphatase GEP4, mitochondrial (GEP4)
4. PG(16:0/16:0) + CDP-DG(18:1(11Z)/22:1(9Z)) => Cytidine monophosphate + Hydrogen Ion + CL(14:1(9Z)/14:1(11Z)/18:1(11Z)/22:1(9Z)); enzyme: Cardiolipin synthase (CRD1)
5. CL(14:1(9Z)/14:1(11Z)/18:1(11Z)/22:1(9Z)) => 1-MLCL(0:0/16:0/16:0/16:0); enzyme: Cld1p (N1P9W4)
6. 2-MLCL(16:0/16:0/16:0/0:0) => CL(14:1(9Z)/14:1(11Z)/18:1(11Z)/22:1(9Z)); enzyme: Taz1p (N1NWI7)